Methionine and cysteine metabolism in Clostridium citroniae WAL-17108
Subsystem of AGORA 1.03 Clostridium citroniae WAL-17108, a genome-scale metabolic model of Clostridium citroniae WAL-17108. It holds 17 reactions and 25 genes.

1. Adenosylhomocysteinase
   S-Adenosyl-L-homocysteine + H2O ⇌ Adenosine + L-homocysteine  (cytosol)
   Genes: g.27477.CDS.1932

2. O-Acetyl-L-homoserine acetate-lyase
   O-Acetyl-L-homoserine + Reduced thioredoxin + thiosulfate(2-) ⇌ acetate + H+ + L-homocysteine + Sulfite + Oxidized thioredoxin  (cytosol)
   Genes: 742733.3.peg.1390 or 742733.3.peg.1410 or 742733.3.peg.3738 or 742733.3.peg.6151

3. cysteine synthase (Thiosulfate)
   O-Acetyl-L-serine + Reduced thioredoxin + thiosulfate(2-) ⇌ acetate + L-cysteine + H+ + Sulfite + Oxidized thioredoxin  (cytosol)
   Genes: 742733.3.peg.5766

4. Methionine Synthase, EC 2.1.1.13
   5-Methyltetrahydrofolate + L-homocysteine → H+ + L-methionine + 5,6,7,8-Tetrahydrofolate  (cytosol)
   Genes: 742733.3.peg.494

5. Methionine Adenosyltransferase, EC 2.5.1.6
   ATP + H2O + L-methionine → S-Adenosyl-L-methionine + phosphate + Diphosphate  (cytosol)
   Genes: g.27477.CDS.2474

6. 5 methyltetrahydropteroyltriglutamate homocysteine S methyltransferase
   5 Methyltetrahydropteroyltri L glutamate + L-homocysteine → L-methionine + Tetrahydropteroyltri L glutamate  (cytosol)
   Genes: 742733.3.peg.496

7. S-adenosylhomocysteine nucleosidase reversible, EC 3.2.2.9
   S-Adenosyl-L-homocysteine + H2O ⇌ Adenine + S-Ribosyl-L-homocysteine  (cytosol)
   Genes: (g.27477.CDS.6169 or g.27477.CDS.5889) and (g.27477.CDS.5889 or g.27477.CDS.6169)

8. S-ribosylhomocysteine cleavage enzyme, EC 4.4.1.21
   S-Ribosyl-L-homocysteine → 4,5-dihydroxy-2,3-pentanedione + L-homocysteine  (cytosol)
   Genes: g.27477.CDS.2637

9. cystathionine b-lyase, EC 4.4.1.8
   L-cystathionine + H2O → L-homocysteine + Ammonium + pyruvate  (cytosol)
   Genes: 742733.3.peg.2832

10. homoserine O-trans-acetylase, EC 2.3.1.31
   Acetyl-CoA + L-homoserine ⇌ O-Acetyl-L-homoserine + CoA  (cytosol)
   Genes: g.27477.CDS.1933

11. O-acetylhomoserine (thiol)-lyase, EC 2.5.1.49
   O-Acetyl-L-homoserine + Hydrogen sulfide → acetate + H+ + L-homocysteine  (cytosol)
   Genes: 742733.3.peg.1390 or 742733.3.peg.1410 or 742733.3.peg.3738 or 742733.3.peg.6151

12. homoserine O-succinyltransferase, EC 2.3.1.46
   L-homoserine + Succinyl-CoA → CoA + O-Succinyl-L-homoserine  (cytosol)
   Genes: 742733.3.peg.3196

13. O-succinylhomoserine lyase (H2S), irreversible, EC 2.5.1.-, 2.5.1.48
   Hydrogen sulfide + O-Succinyl-L-homoserine → H+ + L-homocysteine + Succinate  (cytosol)
   Genes: g.27477.CDS.3983 or g.27477.CDS.6165 or g.27477.CDS.1944 or g.27477.CDS.1379

14. 3-Mercaptolactate:NAD+ Oxidoreductase
   3-Mercaptolactate + NAD+ ⇌ H+ + 3-mercaptopyruvate + NADH  (cytosol)
   Genes: g.27477.CDS.4610

15. Serine acetyltransferase (EC 2.3.1.30)
   Acetyl-CoA + L-serine → O-Acetyl-L-serine + CoA  (cytosol)
   Genes: 742733.3.peg.2139

16. cysteine synthase, EC 2.5.1.47, 2.5.1.65
   O-Acetyl-L-serine + Hydrogen sulfide → acetate + L-cysteine + H+  (cytosol)
   Genes: 742733.3.peg.5766

17. L-Serine Ammonia-Lyase Ec:4.3.1.17
   L-serine → Ammonium + pyruvate  (cytosol)
   Genes: (g.27477.CDS.2761 or g.27477.CDS.659) and (g.27477.CDS.2922 or g.27477.CDS.770)

Genes: g.27477.CDS.1932, g.27477.CDS.6169, g.27477.CDS.5889, 742733.3.peg.1390, 742733.3.peg.1410, 742733.3.peg.3738, 742733.3.peg.6151, 742733.3.peg.5766, 742733.3.peg.2832, g.27477.CDS.1933, 742733.3.peg.3196, g.27477.CDS.4610, g.27477.CDS.2474, 742733.3.peg.494, 742733.3.peg.496, g.27477.CDS.2637, 742733.3.peg.2139, g.27477.CDS.3983, g.27477.CDS.6165, g.27477.CDS.1944, g.27477.CDS.1379, g.27477.CDS.2761, g.27477.CDS.659, g.27477.CDS.2922, g.27477.CDS.770